43771.9 (emmamglass/Bacterial_Pathogens_GENRE_Database): Nitrotoluene degradation
Organism: Corynebacterium urealyticum
3 reactions and 1 gene.
The model file names no subsystems; reactions are grouped by the subsystem or pathway that their identifiers have in BiGG, VMH, KEGG or MetaCyc, so a group may be only a fragment of its pathway.
The model names genes by KEGG entries, such as cur:cu0957. These are probably homologs, not this organism's own genes.

- Trinitrotoluene + 2 NADPH + 2 H+ <=> 4-Hydroxylamino-2,6-dinitrotoluene + H2O + 2 NADP in the cytosol. rxn07804 (EC 1.-.-.-), encoded by cur:cu0957.
- 2 NADH + 2 H+ + Trinitrotoluene <=> H2O + 2 NAD + 4-Hydroxylamino-2,6-dinitrotoluene in the cytosol. rxn07807 (EC 1.-.-.-), encoded by cur:cu0957.
- 2 NADH + 2 H+ + Trinitrotoluene <=> 2-Hydroxylamino-4,6-dinitrotoluene + H2O + 2 NAD in the cytosol. rxn07832 (EC 1.-.-.-), encoded by cur:cu0957.